One subsystem of 148942.549 (emmamglass/Bacterial_Pathogens_GENRE_Database), a genome-scale metabolic model of Streptococcus equi subsp. equi: 3 reactions and 4 genes.
The model file names no subsystems; reactions are grouped by the subsystem or pathway that their identifiers have in BiGG, VMH, KEGG or MetaCyc, so a group may be only a fragment of its pathway.
Identifiers like seq:SZO_03250 are KEGG genes, often of other species, which seem to stand in for this genome's matching genes.

- L-Glutamate ⇌ D-Glutamate in the cytosol. Glutamate Racemase (EC 5.1.1.3), encoded by seq:SZO_03250.
- UDP-N-acetylmuramoyl-L-alanine + ATP + D-Glutamate → UDP-N-acetylmuramoyl-L-alanyl-D-glutamate + ADP + Phosphate + H+ in the cytosol. UDP-N-acetylmuramoyl-L-alanine:D-glutamate ligase(ADP-forming) (EC 6.3.2.9), encoded by seq:SZO_14000.
- ATP + L-Alanine + UDP-MurNAc → UDP-N-acetylmuramoyl-L-alanine + ADP + Phosphate + H+ in the cytosol. UDP-N-acetylmuramate:L-alanine ligase (ADP-forming) (EC 6.3.2.8), encoded by mfv:Mfer_0336 or sezo:SeseC_02212.

Genes: seq:SZO_03250, mfv:Mfer_0336, sezo:SeseC_02212, seq:SZO_14000

Subsystem: D-Glutamine and D-glutamate metabolism